Nucleotides in an organism or community that the file does not name
Subsystem of JB_bin_30_pep (JianfengLiu1/Biohydrogen_GEMs_iMeta), a genome-scale metabolic model of an organism or community that the file does not name. It holds 3 reactions and 3 genes.
The model file names no subsystems; reactions are grouped by the subsystem or pathway that their identifiers have in BiGG, VMH, KEGG or MetaCyc, so a group may be only a fragment of its pathway.

reaction | equation | compartment | EC | gene rule | PMID
ADKd: Adenylate kinase (d form) | DAMP + DATP <-> 2 DADP | cytosol | - | JB_bin_30_GM000444 | -
NDPK10: Nucleoside-diphosphate kinase (ATP dIDP) | ATP + DIDP; 2'-deoxyinosine-5'-diphosphate(3-) <-> ADP + DITP(4-) | cytosol | 2.7.4.6 | JB_bin_30_GM000444 | -
SADT: Sulfate adenylyltransferase | ATP + H+ + Sulfate -> Adenosine 5'-phosphosulfate + Diphosphate | cytosol | 2.7.7.4 | JB_bin_30_GM001366 or (JB_bin_30_GM001366 and JB_bin_30_GM001367) | -

Genes: JB_bin_30_GM000444, JB_bin_30_GM001366, JB_bin_30_GM001367